One subsystem of 664662.50 (emmamglass/PATHGENN), a genome-scale metabolic model of Borreliella bavariensis: 3 reactions and 3 genes.
The model file names no subsystems; reactions are grouped by the subsystem or pathway that their identifiers have in BiGG, VMH, KEGG or MetaCyc, so a group may be only a fragment of its pathway.
Gene identifiers with a prefix, such as gyc:GYMC61_2913, appear to be sequence matches in KEGG and can belong to other species.

1. Glyoxalase Ii, EC 3.1.2.6
   (R)-S-Lactoylglutathione + H2O ⇌ GSH + D-Lactate + H+  (cytosol)
   Genes: gyc:GYMC61_2913

2. NTP:pyruvate O2-phosphotransferase, EC 2.7.1.40
   NTP + Pyruvate ⇌ NDP + Phosphoenolpyruvate + H+  (cytosol)
   Genes: bga:BG0349

3. Acylphosphatase, EC 3.6.1.7
   H2O + Acetylphosphate → Phosphate + Acetate + H+  (cytosol)
   Genes: bga:BGB01

Subsystem: Pyruvate metabolism